One subsystem of Gut microbiome atlas model msp_0709, a genome-scale metabolic model of Firmicutes bacterium CAG:341 (metagenomic species pangenome msp_0709): 17 reactions.
The model file names no subsystems; reactions are grouped by the subsystem or pathway that their identifiers have in BiGG, VMH, KEGG or MetaCyc, so a group may be only a fragment of its pathway.

reaction | equation | compartment | EC | gene rule | PMID
L-Tyrosine:tRNA(Tyr) ligase (AMP-forming) | ATP + H+ + L-Tyrosine + tRNA(Tyr) → PPi + AMP + L-Tyrosyl-tRNA(Tyr) | cytosol | 6.1.1.1 | - | -
L-Alanine:tRNA(Ala) ligase (AMP-forming) | ATP + L-Alanine + H+ + tRNA(Ala) → PPi + AMP + L-Alanyl-tRNA | cytosol | 6.1.1.7 | - | -
L-Arginine:tRNA(Arg) ligase (AMP-forming) | ATP + L-Arginine + H+ + tRNA(Arg) → PPi + AMP + L-Arginyl-tRNA | cytosol | 6.1.1.19 | - | -
L-Cysteine:tRNA(Cys) ligase (AMP-forming) | ATP + H+ + L-Cysteine + tRNA(Cys) → PPi + AMP + L-Cysteinyl-tRNA(Cys) | cytosol | 6.1.1.16 | - | -
L-Glutamine:tRNA(Gln) ligase (AMP-forming) | ATP + L-Glutamine + H+ + tRNA(Gln) → PPi + AMP + Gln-tRNA(Gln) | cytosol | 6.1.1.18 | - | -
Glycine:tRNA(Gly) ligase (AMP-forming) | ATP + Glycine + H+ + tRNA(Gly) → PPi + AMP + Glycyl-tRNA(Gly) | cytosol | 6.1.1.14 | - | -
L-Histidine:tRNA(His) ligase (AMP-forming) | ATP + H+ + L-Histidine + tRNA(His) → PPi + AMP + L-Histidyl-tRNA(His) | cytosol | 6.1.1.21 | - | -
L-Isoleucine:tRNA(Ile) ligase (AMP-forming) | ATP + H+ + L-Isoleucine + tRNA(Ile) → PPi + AMP + L-Isoleucyl-tRNA(Ile) | cytosol | 6.1.1.5 | - | -
L-Leucine:tRNA(Leu) ligase (AMP-forming) | ATP + H+ + L-Leucine + tRNA(Leu) → PPi + AMP + L-Leucyl-tRNA | cytosol | 6.1.1.4 | - | -
L-Methionine:tRNAMet ligase (AMP-forming) | ATP + L-Methionine + H+ + tRNA(Met) → PPi + AMP + L-Methionyl-tRNA | cytosol | 6.1.1.10 | - | -
L-Phenylalanine:tRNA(Ala) ligase (AMP-forming) | ATP + L-Phenylalanine + H+ + tRNA(Phe) → PPi + AMP + L-Phenylalanyl-tRNA(Phe) | cytosol | 6.1.1.20 | - | -
L-Proline:tRNA(Pro) ligase (AMP-forming) | ATP + H+ + L-Proline + tRNA(Pro) → PPi + AMP + L-Prolyl-tRNA(Pro) | cytosol | 6.1.1.15 | - | -
L-Serine:tRNA(Ser) ligase (AMP-forming) | ATP + L-Serine + tRNA(Ser) → PPi + AMP + L-Seryl-tRNA(Ser) | cytosol | 6.1.1.11 | - | -
L-Threonine:tRNA(Thr) ligase (AMP-forming) | ATP + L-Threonine + tRNA(Thr) → PPi + AMP + L-Threonyl-tRNA(Thr) | cytosol | 6.1.1.3 | - | -
L-Tryptophan -tRNA(Trp) ligase (AMP-forming) | ATP + L-Tryptophan + H+ + tRNA(Trp) → PPi + AMP + L-Tryptophanyl-tRNA(Trp) | cytosol | 6.1.1.2 | - | -
L-Valine:tRNAVal ligase (AMP-forming) | ATP + H+ + L-Valine + tRNA(Val) → PPi + AMP + L-Valyl-tRNA(Val) | cytosol | 6.1.1.9 | - | -
L-Aspartate:tRNA(Asp) ligase (AMP-forming) | ATP + L-Aspartate + H+ + tRNA(Asp) → PPi + AMP + L-Aspartyl-tRNA(Asp) | cytosol | 6.1.1.12, 6.1.1.23 | - | -

Subsystem: Aminoacyl-tRNA biosynthesis